One subsystem of Gut microbiome atlas model msp_0329, a genome-scale metabolic model of Clostridium butyricum (metagenomic species pangenome msp_0329): 14 reactions.
The model file names no subsystems; reactions are grouped by the subsystem or pathway that their identifiers have in BiGG, VMH, KEGG or MetaCyc, so a group may be only a fragment of its pathway.

reaction | equation | compartment | EC | gene rule | PMID
GTP 7,8-8,9-dihydrolase | H2O + GTP => Formamidopyrimidine nucleoside triphosphate | cytosol | 3.5.4.16 | - | -
Formamidopyrimidine nucleoside triphosphate 7,8-8,9-dihydrolase | H2O + Formamidopyrimidine nucleoside triphosphate <=> Formate + H+ + 2,5-Diaminopyrimidine nucleoside triphosphate | cytosol | 3.5.4.16 | - | -
GTP 7,8-8,9-dihydrolase | 2,5-Diaminopyrimidine nucleoside triphosphate <=> 2,5-Diamino-6-(5'-triphosphoryl-3',4'-trihydroxy-2'-oxopentyl)- amino-4-oxopyrimidine | cytosol | 3.5.4.16, 6.-.-.- | - | -
2-Amino-4-hydroxy-6-(erythro-1,2,3-trihydroxypropyl) | 2,5-Diamino-6-(5'-triphosphoryl-3',4'-trihydroxy-2'-oxopentyl)- amino-4-oxopyrimidine => H2O + 7,8-Dihydroneopterin 3'-triphosphate | cytosol | 3.5.4.16 | - | -
2-Amino-4-hydroxy-6-(erythro-1,2,3-trihydroxypropyl) | 7,8-Dihydroneopterin 3'-triphosphate <=> H+ + Triphosphate + 6-Pyruvoyltetrahydropterin | cytosol | 4.2.3.12 | - | -
2-Amino-4-hydroxy-6-(erythro-1,2,3-trihydroxypropyl) | 3 H2O + 7,8-Dihydroneopterin 3'-triphosphate => 3 Phosphate + 3 H+ + Dihydroneopterin | cytosol | 3.1.3.1 | - | -
2-Amino-4-hydroxy-6-(D-erythro-1,2,3-trihydroxypropyl)-7,8- | Dihydroneopterin <=> Glycolaldehyde + 6-hydroxymethyl dihydropterin | cytosol | 4.1.2.25 | - | -
2-Amino-4-hydroxy-6-hydroxymethyl-7,8-dihydropteridine:4- | ABEE + 6-hydroxymethyl dihydropterin => H2O + Dihydropteroate | cytosol | 2.5.1.15 | - | -
7,8-dihydropteroate:L-glutamate ligase (ADP-forming) | ATP + L-Glutamate + Dihydropteroate => ADP + Phosphate + H+ + Dihydrofolate | cytosol | 6.3.2.12, 6.3.2.17 | - | -
ATP:2-amino-4-hydroxy-6-hydroxymethyl-7,8-dihydropteridine | ATP + 6-hydroxymethyl dihydropterin => AMP + 2-Amino-4-hydroxy-6-hydroxymethyl-7-8-dihydropteridinediphosphate | cytosol | 2.7.6.3 | - | -
2-Amino-4-hydroxy-6-hydroxymethyl-7,8-dihydropteridine- | ABEE + 2-Amino-4-hydroxy-6-hydroxymethyl-7-8-dihydropteridinediphosphate => PPi + Dihydropteroate | cytosol | 2.5.1.15 | - | -
chorismate:L-glutamine aminotransferase | L-Glutamine + Chorismate => L-Glutamate + ADC | cytosol | 2.6.1.85 | - | -
Tetrahydrofolate:L-glutamate gamma-ligase (ADP-forming) | ATP + L-Glutamate + Tetrahydrofolate => ADP + Phosphate + H+ + THF-L-glutamate | cytosol | 6.3.2.17 | - | -
4-amino-4-deoxychorismate pyruvate-lyase | ADC => Pyruvate + H+ + ABEE | cytosol | 4.1.3.38 | - | -

Subsystem: Folate biosynthesis